One subsystem of Path2Models BMID000000140869, a genome-scale metabolic model of Mycobacterium marinum (strain ATCC BAA-535 / M): 15 reactions and 25 genes.
The model assigns no subsystems; reactions are grouped by the KEGG pathway of their KEGG reaction, so a group may be only a fragment of its pathway. Arrows are two-way because the pipeline did not curate directions.

- alpha-D-glucose 6-phosphate(2-) <-> alpha-D-glucose 1-phosphate(2-) in the intracellular. alpha-D-Glucose 1-phosphate 1,6-phosphomutase (EC 5.4.2.10, 5.4.2.2, 5.4.2.5, 5.4.2.6, 5.4.2.8), encoded by MMAR_1591 or MetaCyc_GJOB_1599_MONOMER. KEGG R00959.
- H(+) + diphosphate(3-) + UDP-D-glucose(2-) <-> H(+) + UTP (3-) + alpha-D-glucose 1-phosphate(2-) in the intracellular. UTP:alpha-D-glucose-1-phosphate uridylyltransferase (EC 2.7.7.9), encoded by MMAR_4521 or MetaCyc_GJOB_4557_MONOMER. KEGG R00289.
- alpha-D-galactose 1-phosphate(2-) + UDP-D-glucose(2-) <-> alpha-D-glucose 1-phosphate(2-) + UDP-alpha-D-galactose in the intracellular. UDP-glucose:alpha-D-galactose-1-phosphate uridylyltransferase (EC 2.7.7.12), encoded by MMAR_0940 or MetaCyc_GJOB_940_MONOMER. KEGG R00955.
- UDP-D-glucose(2-) <-> UDP-alpha-D-galactose in the intracellular. UDP-glucose 4-epimerase (EC 5.1.3.2), encoded by MMAR_0829 or MMAR_0882 or MMAR_5133 or MetaCyc_GJOB_830_MONOMER or MetaCyc_GJOB_881_MONOMER or MetaCyc_GJOB_1820_MONOMER or MetaCyc_GJOB_2325_MONOMER or MetaCyc_GJOB_2351_MONOMER or MetaCyc_GJOB_4926_MONOMER or MetaCyc_GJOB_5175_MONOMER. KEGG R00291.
- H(+) + diphosphate(3-) + UDP-alpha-D-galactose <-> H(+) + UTP (3-) + alpha-D-galactose 1-phosphate(2-) in the intracellular. UTP:alpha-D-galactose-1-phosphate uridylyltransferase (EC 2.7.7.10), encoded by MMAR_0940 or MetaCyc_GJOB_940_MONOMER. KEGG R00502.
- H(+) + alpha-D-galactose 1-phosphate(2-) + ADP <-> ATP + D-galactopyranose in the intracellular. ATP:D-galactose 1-phosphotransferase (EC 2.7.1.6), encoded by MMAR_0941. KEGG R01092.
- 2 H(+) + D-tagatose 1,6-bisphosphate + UDP <-> UTP (3-) + D-tagatofuranose 6-phosphate(2-) in the intracellular. UTP:D-Tagatose 6-phosphate 1-phosphotransferase (EC 2.7.1.11), encoded by MMAR_1703 or MMAR_3411 or MMAR_3482. KEGG R03238.
- H(+) + D-tagatose 1,6-bisphosphate + ADP <-> ATP + D-tagatofuranose 6-phosphate(2-) in the intracellular. ATP:D-tagatose-6-phosphate 1-phosphotransferase (EC 2.7.1.11, 2.7.1.144, 2.7.1.145, 2.7.1.56), encoded by MMAR_1703 or MMAR_3411 or MMAR_3482. KEGG R03236.
- 2 H(+) + D-tagatose 1,6-bisphosphate + CDP <-> CTP(3-) + D-tagatofuranose 6-phosphate(2-) in the intracellular. CTP:D-Tagatose 6-phosphate 1-phosphotransferase (EC 2.7.1.11), encoded by MMAR_1703 or MMAR_3411 or MMAR_3482. KEGG R03237.
- 2 H(+) + D-tagatose 1,6-bisphosphate + IDP <-> ITP(3-) + D-tagatofuranose 6-phosphate(2-) in the intracellular. ITP:D-Tagatose 6-phosphate 1-phosphotransferase (EC 2.7.1.11), encoded by MMAR_1703 or MMAR_3411 or MMAR_3482. KEGG R03239.
- UDP-alpha-D-galactose <-> UDP-alpha-D-galactofuranose in the intracellular. UDP-D-galactopyranose furanomutase (EC 5.4.99.9), encoded by MetaCyc_GJOB_5423_MONOMER. KEGG R00505.
- H(+) + alpha-D-glucose 6-phosphate(2-) + ADP <-> ATP + alpha-D-glucose in the intracellular. ATP:alpha-D-glucose 6-phosphotransferase (EC 2.7.1.1, 2.7.1.2), encoded by MMAR_0987 or MMAR_2012. KEGG R01786.
- H2O + alpha-D-glucose 6-phosphate(2-) <-> phosphate + alpha-D-glucose in the intracellular. alpha-D-Glucose 6-phosphate phosphohydrolase (EC 3.1.3.9), encoded by MMAR_0987 or MMAR_2012. KEGG R01788.
- sucrose + H2O <-> beta-D-fructofuranose + D-glucopyranose in the intracellular. sucrose glucohydrolase (EC 3.2.1.10, 3.2.1.20, 3.2.1.26, 3.2.1.48), encoded by MMAR_3822. KEGG R00801, R06087.
- H2O + N-acetyl-D-galactosamine 6-phosphate <-> acetate + D-galactosamine 6-phosphate in the intracellular. N-acetyl-D-galactosamine 6-phosphate amidohydrolase (EC 3.5.1.25), encoded by MetaCyc_GJOB_1196_MONOMER. KEGG R05168.

Subsystem: Galactose metabolism